AGORA 1.03 Cedecea davisae DSM 4568: Unassigned
Organism: Cedecea davisae DSM 4568
6 reactions and 7 genes.

1. Propanoate:CoA ligase (AMP-forming) irreversible (r0318i)
   ATP + H+ + propionate -> Propinol adenylate + Diphosphate  (cytosol)
   Genes: g.32230.CDS.62

2. Propinol Adenylate:Coa Ligase (AMP-Forming) Ec:6.2.1.17 Ec:6.2.1.1 (r0220)
   Propinol adenylate + CoA <-> AMP + H+ + Propanoyl-CoA  (cytosol)
   Genes: g.32230.CDS.62

3. D-Glyceraldehyde:NAD+ Oxidoreductase Ec:1.2.1.3 (r0392)
   D-Glyceraldehyde + H2O + NAD+ <-> D-glycerate + 2 H+ + NADH  (cytosol)
   Genes: g.32230.CDS.3293 or g.32230.CDS.2993

4. ATP:(R)-Glycerate 3-Phosphotransferase Ec:2.7.1.31 (r0339)
   ATP + D-glycerate -> 3-Phospho-D-glycerate + ADP + H+  (cytosol)
   Genes: g.32230.CDS.3623 or (g.32230.CDS.1411 or g.32230.CDS.3814)

5. Isocitrate:NADP+ Oxidoreductase (Decarboxylating) Ec:1.1.1.42 (r0422)
   Isocitrate + NADP+ <-> oxalatosuccinate(3-) + H+ + NADPH  (cytosol)
   Genes: g.32230.CDS.1084

6. Oxalosuccinate:NADP+ Oxidoreductase (Decarboxylating) Ec:1.1.1.42 (r0082)
   oxalatosuccinate(3-) + H+ -> 2-Oxoglutarate + CO2  (cytosol)
   Genes: g.32230.CDS.1084

Genes: g.32230.CDS.1084, g.32230.CDS.62, g.32230.CDS.3623, g.32230.CDS.1411, g.32230.CDS.3814, g.32230.CDS.3293, g.32230.CDS.2993